LF_bin_27_pep (JianfengLiu1/Biohydrogen_GEMs_iMeta): Exchange and demand reactions
Organism: an organism or community that the file does not name
3 reactions.

Boundary reactions, extracellular space, both ways: 2-Oxobutanoate; Trans 4 Hydroxy L proline; L-Rhamnose.